AGORA2 Staphylococcus aureus subsp aureus VRS10: Purine catabolism
Organism: Staphylococcus aureus subsp aureus VRS10
10 reactions and 9 genes.

1. 5aizc decarboxylase (5AIZCDC), EC 4.1.1.21
   5-amino-1-(5-phospho-D-ribosyl)imidazole-4-carboxylate + H+ → 5-amino-1-(5-phospho-D-ribosyl)imidazole + CO2  (cytosol)
   Genes: (MQS_RS10250 and MQS_RS10245) or MQS_RS10250 or MQS_RS10245

2. adenosine hydrolase (ADNUC), EC 3.2.2.8
   Adenosine + H2O → Adenine + D-ribose  (cytosol)
   Genes: MQS_RS06660

3. Purine-Nucleoside Phosphorylase (Deoxyadenosine) (PUNP2), EC 2.4.2.1
   2-deoxyadenosine + phosphate ⇌ 2-Deoxy-D-ribose 1-phosphate + Adenine  (cytosol)
   Genes: MQS_RS06140 or MQS_RS16125

4. Purine-Nucleoside Phosphorylase (Deoxyguanosine) (PUNP4), EC 2.4.2.1, 2.4.2.4
   Deoxyguanosine + phosphate ⇌ 2-Deoxy-D-ribose 1-phosphate + Guanine  (cytosol)
   Genes: MQS_RS16125 or MQS_RS06140

5. Purine-Nucleoside Phosphorylase (Deoxyinosine) (PUNP6), EC 2.4.2.1, 2.4.2.4
   Deoxyinosine + phosphate ⇌ 2-Deoxy-D-ribose 1-phosphate + Hypoxanthine  (cytosol)
   Genes: MQS_RS06140 or MQS_RS16125

6. Purine-Nucleoside Phosphorylase (Inosine) (PUNP5), EC 2.4.2.1, 2.4.2.15
   Inosine + phosphate ⇌ Hypoxanthine + alpha-D-Ribose 1-phosphate  (cytosol)
   Genes: MQS_RS06140 or MQS_RS16125

7. Purine-Nucleoside Phosphorylase (Guanosine) (PUNP3), EC 2.4.2.1, 2.4.2.15
   Guanosine + phosphate ⇌ Guanine + alpha-D-Ribose 1-phosphate  (cytosol)
   Genes: MQS_RS16125 or MQS_RS06140

8. 5-Nucleotidase (IMP) (NTD11), EC 3.1.3.5, 3.1.3.99
   H2O + IMP → Inosine + phosphate  (cytosol)
   Genes: MQS_RS19150

9. xanthine phosphoribosyltransferase (XPPT), EC 2.4.2.22, 2.4.2.8
   5-Phospho-alpha-D-ribose 1-diphosphate + Xanthine → Diphosphate + Xanthosine 5-phosphate  (cytosol)
   Genes: 1116223.3.375.peg

10. Xanthine phosphoribosyltransferase, reversible (XPPTr), EC 2.4.2.22, 2.4.2.8
   Diphosphate + Xanthosine 5-phosphate ⇌ 5-Phospho-alpha-D-ribose 1-diphosphate + Xanthine  (cytosol)
   Genes: MQS_RS07850 or MQS_RS07355

Genes: MQS_RS10250, MQS_RS10245, MQS_RS06660, MQS_RS19150, MQS_RS06140, MQS_RS16125, 1116223.3.375.peg, MQS_RS07850, MQS_RS07355